Unassigned in Staphylococcus aureus subsp aureus CIG1750
Subsystem of AGORA2 Staphylococcus aureus subsp aureus CIG1750, a genome-scale metabolic model of Staphylococcus aureus subsp aureus CIG1750, version 2.01. It holds 5 reactions and 4 genes.

- ATP + proton + Propionate -> Propinol adenylate + Diphosphate in the cytosol. Propanoate:CoA ligase (AMP-forming) irreversible, encoded by DH54_RS16530.
- Propinol adenylate + Coenzyme A <-> AMP + proton + Propanoyl-CoA in the cytosol. Propinol Adenylate:Coa Ligase (AMP-Forming) Ec:6.2.1.17 Ec:6.2.1.1, encoded by DH54_RS16530. MetaNetX MNXR5630.
- ATP + D-glycerate -> 3-Phospho-D-glycerate + ADP + proton in the cytosol. ATP:(R)-Glycerate 3-Phosphotransferase Ec:2.7.1.31, encoded by DH54_RS10740 or DH54_RS06375. MetaNetX MNXR2756.
- Isocitrate + Nicotinamide adenine dinucleotide phosphate <-> oxalatosuccinate(3-) + proton + Nicotinamide adenine dinucleotide phosphate - reduced in the cytosol. Isocitrate:NADP+ Oxidoreductase (Decarboxylating) Ec:1.1.1.42, encoded by DH54_RS16340. KEGG R01899; MetaNetX MNXR105340.
- oxalatosuccinate(3-) + proton -> 2-Oxoglutarate + Carbon dioxide in the cytosol. Oxalosuccinate:NADP+ Oxidoreductase (Decarboxylating) Ec:1.1.1.42, encoded by DH54_RS16340. KEGG R00268; MetaNetX MNXR105305.

Genes: DH54_RS16340, DH54_RS16530, DH54_RS10740, DH54_RS06375